SRR9206046.asm1 (Gibbons-Lab/2021_microbiome_course_data): Transport, Outer Membrane Porin
Organism: an organism or community that the file does not name
70 reactions and 2 genes.
The model file names no subsystems; reactions are grouped by the subsystem or pathway that their identifiers have in BiGG, VMH, KEGG or MetaCyc, so a group may be only a fragment of its pathway.

reaction | equation | compartment | EC | gene rule | PMID
D Glycerate 2 phosphate transport via diffusion extracellular to periplasm | D-Glycerate 2-phosphate [extracellular space] ⇌ D-Glycerate 2-phosphate [periplasm] | several | - | - | -
3AMP transport via diffusion (extracellular to periplasm) | 3 AMP [extracellular space] ⇌ 3 AMP [periplasm] | several | - | - | -
3CMP transport via diffusion (extracellular to periplasm) | 3 CMP [extracellular space] ⇌ 3 CMP [periplasm] | several | - | - | -
3GMP transport via diffusion (extracellular to periplasm) | Guanosine 3 phosphate [extracellular space] ⇌ Guanosine 3 phosphate [periplasm] | several | - | - | -
LalaDgluMdap (tripeptide) transport via diffusion (extracellular to periplasm) | L-alanine-D-glutamate-meso-2,6-diaminoheptanedioate [extracellular space] ⇌ L-alanine-D-glutamate-meso-2,6-diaminoheptanedioate [periplasm] | several | - | - | -
3 Phospho D glycerate transport via diffusion extracellular to periplasm | 3-Phospho-D-glycerate [extracellular space] ⇌ 3-Phospho-D-glycerate [periplasm] | several | - | - | -
3UMP transport via diffusion (extracellular to periplasm) | 3 UMP [extracellular space] ⇌ 3 UMP [periplasm] | several | - | - | -
N-Acetyl-D-glucosamine transport via diffusion (extracellular to periplasm) | N-Acetyl-D-glucosamine [extracellular space] ⇌ N-Acetyl-D-glucosamine [periplasm] | several | - | - | -
N-acetylmuramate transport via diffusion (extracellular to periplasm) | N-Acetylmuramate [extracellular space] → N-Acetylmuramate [periplasm] | several | - | - | -
L-alanine transport via diffusion (extracellular to periplasm) | L-Alanine [extracellular space] ⇌ L-Alanine [periplasm] | several | - | - | -
GlcNAc-anhMurNAc transport via diffusion (extracellular to periplasm) | N-Acetyl-D-glucosamine(anhydrous)N-Acetylmuramic acid [extracellular space] ⇌ N-Acetyl-D-glucosamine(anhydrous)N-Acetylmuramic acid [periplasm] | several | - | - | -
L-asparagine transport via diffusion (extracellular to periplasm) | L-Asparagine [extracellular space] ⇌ L-Asparagine [periplasm] | several | - | - | -
Cadmium (Cd+2) transport via diffusion (extracellular to periplasm) | Cadmium [extracellular space] ⇌ Cadmium [periplasm] | several | - | - | -
Choline transport via diffusion (extracellular to periplasm) | Choline [extracellular space] ⇌ Choline [periplasm] | several | - | - | -
Cellobiose transport transport via diffusion extracellular to periplasm | Cellobiose [extracellular space] ⇌ Cellobiose [periplasm] | several | - | - | -
Chloramphenicol transport via diffusion (extracellular to periplasm) | Chloramphenicol [extracellular space] ⇌ Chloramphenicol [periplasm] | several | - | - | -
CO2 transport via diffusion (extracellular to periplasm) | CO2 [extracellular space] ⇌ CO2 [periplasm] | several | - | none (spontaneous) | -
Decanoate transport via diffusion (extracellular to periplasm) | Decanoate (n-C10:0) [extracellular space] ⇌ Decanoate (n-C10:0) [periplasm] | several | - | - | -
Deoxyguanosine transport via diffusion (extracellular to periplasm) | Deoxyguanosine [extracellular space] ⇌ Deoxyguanosine [periplasm] | several | - | - | -
Deoxyinosine transport via diffusion (extracellular to periplasm) | Deoxyinosine [extracellular space] ⇌ Deoxyinosine [periplasm] | several | - | - | -
Doxorubicin transport via diffusion (extracellular to periplasm) | Doxorubicin [extracellular space] ⇌ Doxorubicin [periplasm] | several | - | - | -
Fructose 6-phosphate transport via diffusion (extracellular to periplasm) | D-Fructose 6-phosphate [extracellular space] ⇌ D-Fructose 6-phosphate [periplasm] | several | - | - | -
Iron (II) transport via diffusion (extracellular to periplasm) | Fe2+ [extracellular space] ⇌ Fe2+ [periplasm] | several | - | k141_37_44 | -
D-fructose transport via diffusion (extracellular to periplasm) | D-Fructose [extracellular space] ⇌ D-Fructose [periplasm] | several | - | - | -
Fusidic acid transport via diffusion (extracellular to periplasm) | Fusidic acid [extracellular space] ⇌ Fusidic acid [periplasm] | several | - | - | -
Glucose 6-phosphate transport via diffusion (extracellular to periplasm) | D-Glucose 6-phosphate [extracellular space] ⇌ D-Glucose 6-phosphate [periplasm] | several | - | - | -
Beta D-galactose transport via diffusion (extracellular to periplasm) | Beta D-Galactose [extracellular space] ⇌ Beta D-Galactose [periplasm] | several | - | - | -
D-galactose transport via diffusion (extracellular to periplasm) | D-Galactose [extracellular space] ⇌ D-Galactose [periplasm] | several | - | - | -
D-glucosamine 6-phosphate transport via diffusion (extracellular to periplasm) | D-Glucosamine 6-phosphate [extracellular space] ⇌ D-Glucosamine 6-phosphate [periplasm] | several | - | - | -
D-glucuronat transport via diffusion (extracellular to periplasm) | D-Glucuronate [extracellular space] ⇌ D-Glucuronate [periplasm] | several | - | - | -
L-glutamine transport via diffusion (extracellular to periplasm) | L-Glutamine [extracellular space] ⇌ L-Glutamine [periplasm] | several | - | - | -
Glycine betaine transport via diffusion (extracellular to periplasm) | Glycine betaine [extracellular space] ⇌ Glycine betaine [periplasm] | several | - | - | -
Hydrogen peroxide transport via diffusion (external) | Hydrogen peroxide [extracellular space] ⇌ Hydrogen peroxide [periplasm] | several | - | none (spontaneous) | -
H2O transport via diffusion (extracellular to periplasm) | H2O [extracellular space] ⇌ H2O [periplasm] | several | - | none (spontaneous) | -
Hexanoate transport via diffusion (extracellular to periplasm) | Hexanoate (n-C6:0) [extracellular space] ⇌ Hexanoate (n-C6:0) [periplasm] | several | - | - | -
L-isoleucine transport via diffusion (extracellular to periplasm) | L-Isoleucine [extracellular space] ⇌ L-Isoleucine [periplasm] | several | - | - | -
Indole transport via diffusion (extracellular to periplasm) | Indole [extracellular space] ⇌ Indole [periplasm] | several | - | - | -
L-alanyl-L-glutamate transport via diffusion (extracellular to periplasm) | L-alanine-L-glutamate [extracellular space] ⇌ L-alanine-L-glutamate [periplasm] | several | - | - | -
L-lysine transport via diffusion (extracellular to periplasm) | L-Lysine [extracellular space] ⇌ L-Lysine [periplasm] | several | - | - | -
L-Lyxose transport via diffusion (extracellular to periplasm) | L-Lyxose [extracellular space] ⇌ L-Lyxose [periplasm] | several | - | - | -
Mannose 6-phosphate transport via diffusion (extracellular to periplasm) | D-Mannose 6-phosphate [extracellular space] ⇌ D-Mannose 6-phosphate [periplasm] | several | - | - | -
Methanol transport via diffusion (extracellular to periplasm) | Methanol [extracellular space] ⇌ Methanol [periplasm] | several | - | none (spontaneous) | -
L-methionine transport via diffusion (extracellular to periplasm) | L-Methionine [extracellular space] ⇌ L-Methionine [periplasm] | several | - | - | -
Magnesium (Mg+2) transport via diffusion (extracellular to periplasm) | Magnesium [extracellular space] ⇌ Magnesium [periplasm] | several | - | - | -
Mannitol transport via diffusion (extracellular to periplasm) | D-Mannitol [extracellular space] ⇌ D-Mannitol [periplasm] | several | - | - | -
Nitrious oxide transport via diffusion (extracellular to periplasm) | Nitrous oxide [extracellular space] ⇌ Nitrous oxide [periplasm] | several | - | - | -
Ammonia transport via diffusion (extracellular to periplasm) | Ammonium [extracellular space] ⇌ Ammonium [periplasm] | several | - | none (spontaneous) | -
Nitric oxide transport via diffusion (extracellular to periplasm) | Nitric oxide [extracellular space] ⇌ Nitric oxide [periplasm] | several | - | - | -
Oxygen transport via diffusion (extracellular to periplasm) | O2 [extracellular space] ⇌ O2 [periplasm] | several | - | none (spontaneous) | -
Octanoate transport via diffusion (extracellular to periplasm) | Octanoate (n-C8:0) [extracellular space] ⇌ Octanoate (n-C8:0) [periplasm] | several | - | - | -
Phenethylacetaldehyde transport via diffusion (extracellular to periplasm) | Phenylacetaldehyde [extracellular space] ⇌ Phenylacetaldehyde [periplasm] | several | - | - | -
Phenethylamine transport via diffusion (extracellular to periplasm) | Phenethylamine [extracellular space] ⇌ Phenethylamine [periplasm] | several | - | - | -
Phosphoenolpyruvate transport via diffusion extracellular to periplasm | Phosphoenolpyruvate [extracellular space] ⇌ Phosphoenolpyruvate [periplasm] | several | - | - | -
Phosphate transport via diffusion (extracellular to periplasm) | Phosphate [extracellular space] ⇌ Phosphate [periplasm] | several | - | - | -
Phosphonate transport via diffusion (extracellular to periplasm) | Phosphonate [extracellular space] ⇌ Phosphonate [periplasm] | several | - | - | -
L-Prolinylglycine transport via diffusion (extracellular to periplasm) | L-Prolinylglycine [extracellular space] ⇌ L-Prolinylglycine [periplasm] | several | - | - | -
Phospho-L-serine transport via diffusion (extracellular to periplasm) | O-Phospho-L-serine [extracellular space] ⇌ O-Phospho-L-serine [periplasm] | several | - | - | -
Putrescine transport via diffusion (extracellular to periplasm) | Putrescine [extracellular space] ⇌ Putrescine [periplasm] | several | - | - | -
L-rhamnose transport via diffusion (extracellular to periplasm) | L-Rhamnose [extracellular space] ⇌ L-Rhamnose [periplasm] | several | - | - | -
Sulfite transport via diffusion (extracellular to periplasm) | Sulfite [extracellular space] ⇌ Sulfite [periplasm] | several | - | - | -
Sulfate transport via diffusion (extracellular to periplasm) | Sulfate [extracellular space] ⇌ Sulfate [periplasm] | several | - | k141_49_75 | -
Spermidine transport via diffusion (extracellular to periplasm) | Spermidine [extracellular space] ⇌ Spermidine [periplasm] | several | - | - | -
Tetrathionate transport via diffusion extracellular to periplasm | Tetrathionate [extracellular space] ⇌ Tetrathionate [periplasm] | several | - | - | -
Thymidine transport via diffusion (extracellular to periplasm) | Thymidine [extracellular space] ⇌ Thymidine [periplasm] | several | - | - | -
Phospho-L-threonine transport via diffusion (extracellular to periplasm) | L-Threonine O-3-phosphate [extracellular space] ⇌ L-Threonine O-3-phosphate [periplasm] | several | - | - | -
Tetracycline transport via diffusion (extracellular to periplasm) | Tetracycline [extracellular space] ⇌ Tetracycline [periplasm] | several | - | - | -
UDPglucose transport via diffusion (extracellular to periplasm) | UDPglucose [extracellular space] ⇌ UDPglucose [periplasm] | several | - | - | -
L-valine transport via diffusion (extracellular to periplasm) | L-Valine [extracellular space] ⇌ L-Valine [periplasm] | several | - | - | -
Xanthosine transport via diffusion (extracellular to periplasm) | Xanthosine [extracellular space] ⇌ Xanthosine [periplasm] | several | - | - | -
D-xylose transport via diffusion (extracellular to periplasm) | D-Xylose [extracellular space] ⇌ D-Xylose [periplasm] | several | - | - | -

Genes: k141_37_44, k141_49_75